De Novo Triacylglycerol Biosynthesis TG(10:0/17:0/a-25:0) (SMP0031807, PW032706)

Organism: Homo sapiens
Category: Metabolic

Description
A triglyceride (TG, triacylglycerol, TAG, or triacylglyceride) is an ester derived from glycerol and three fatty acids. Triglycerides are the main constituents of body fat in humans and other animals, as well as vegetable fat. They are also present in the blood to enable the bidirectional transference of adipose fat and blood glucose from the liver, and are a major component of human skin oils. (Wikipedia) De novo biosynthesis of triglycerides is also known as the phosphatidic acid pathway, and it is mainly associated with the liver and adipose tissue. All membrane-localized enzymes are coloured dark green in the image. First, dihydroxyacetone phosphate (or glycerone phosphate) from glycolysis is used by the cytosolic enzyme glycerol-3-phosphate dehydrogenase [NAD(+)] to synthesize sn-glycerol 3-phosphate. Second, the mitochondrial outer membrane enzyme glycerol-3-phosphate acyltransferase esterifies an acyl-group to the sn-1 position of sn-glycerol 3-phosphate to form 1-acyl-sn-glycerol 3-phosphate (lysophosphatidic acid or LPA). The next three steps are localized to the endoplasmic reticulum membrane. The enzyme 1-acyl-sn-glycerol-3-phosphate acyltransferase converts LPA into phosphatidic acid (1,2-diacyl-sn-glycerol 3-phosphate) by esterifying an acyl-group to the sn-2 position of the glycerol backbone. Next, magnesium-dependent phosphatidate phosphatase catalyzes the conversion of phosphatidic acid into diacylglycerol. Last, the enzyme diacylglycerol O-acyltransferase synthesizes triacylglycerol from diacylglycerol and a fatty acyl-CoA.

Reactions and transport
1. NADH + Dihydroxyacetone phosphate + Hydrogen Ion => NAD + Glycerol 3-phosphate; enzyme: Glycerol-3-phosphate dehydrogenase [NAD(+)], cytoplasmic (GPD1)
2. Decanoyl-CoA + Glycerol 3-phosphate => Coenzyme A + LPA(10:0/0:0); enzyme: Glycerol-3-phosphate acyltransferase 1, mitochondrial (GPAM)
3. Heptadecanoyl-CoA + LPA(10:0/0:0) => Coenzyme A + PA(10:0/17:0); enzyme: 1-acyl-sn-glycerol-3-phosphate acyltransferase alpha (AGPAT1)
4. PA(10:0/17:0) + Water => DG(10:0/17:0/0:0) + Phosphate; enzyme: Phosphatidate phosphatase LPIN1 (LPIN1)
5. DG(10:0/17:0/0:0) + Anteisopentacosanoyl-CoA => Coenzyme A + TG(10:0/17:0/a-25:0); enzyme: Diacylglycerol O-acyltransferase 1 (DGAT1)

Linked pathways
Glycolysis via Dihydroxyacetone phosphate

Proteins
Glycerol-3-phosphate acyltransferase 1, mitochondrial (GPAM, Q9HCL2); Glycerol-3-phosphate dehydrogenase [NAD(+)], cytoplasmic (GPD1, P21695); 1-acyl-sn-glycerol-3-phosphate acyltransferase alpha (AGPAT1, Q99943); Diacylglycerol O-acyltransferase 1 (DGAT1, O75907); Phosphatidate phosphatase LPIN1 (LPIN1, Q14693)

Metabolites
Anteisopentacosanoyl-CoA; Coenzyme A; DG(10:0/17:0/0:0); Decanoyl-CoA; Dihydroxyacetone phosphate; Glycerol 3-phosphate; Heptadecanoyl-CoA; Hydrogen Ion; LPA(10:0/0:0); NAD; NADH; PA(10:0/17:0); Phosphate; TG(10:0/17:0/a-25:0); Water

References
PMID 18238778, PMID 21873652, PMID 16214399, PMID 8944226, PMID 24549054, PMID 7772607, PMID 14702039, PMID 17974005